Fructose and mannose metabolism in Streptococcus agalactiae STIR CD 23
Subsystem of AGORA2 Streptococcus agalactiae STIR CD 23, a genome-scale metabolic model of Streptococcus agalactiae STIR CD 23, version 2.01. It holds 17 reactions and 27 genes.

reaction | equation | compartment | EC | gene rule | PMID
ETLPT: ATP:erythritol 4-phosphotransferase | ATP + Erythritol ⇌ ADP + D-Erythritol 4-phosphate | cytosol | - | SAG0127_RS113785 or glpK [WP_000093527.1] | -
FBP26: Fructose-2, 6-Bisphosphate 2-Phosphatase | beta-D-fructofuranose 2,6-bisphosphate(4-) + H2O → D-Fructose 6-phosphate + phosphate | cytosol | 3.1.3.46 | SAG0127_RS114335 | -
ADP1P: ADP:D-fructose-6-phosphate 1-phosphotransferase | ADP + D-Fructose 6-phosphate ⇌ AMP + D-Fructose 1,6-bisphosphate + H+ | cytosol | - | SAG0127_RS115880 or WP_000065857.1 | -
ITPF6PT: ITP:D-fructose-6-phosphate 1-phosphotransferase | D-Fructose 6-phosphate + ITP(3-) ⇌ D-Fructose 1,6-bisphosphate + H+ + IDP(3-) | cytosol | - | SAG0127_RS111515 | -
F6PE4PL: D-Fructose-6-phosphate D-erythrose-4-phosphate-lyase | D-Fructose 6-phosphate + phosphate → Acetyl phosphate + D-Erythrose 4-phosphate + H2O | cytosol | 4.1.2.22 | SAG0127_RS111380 | -
MAN6PI: Mannose-6-Phosphate Isomerase | D-Mannose 6-phosphate ⇌ D-Fructose 6-phosphate | cytosol | 5.3.1.8 | SAG0127_RS113130 or WP_001294263.1 or SAG0127_RS112960 | -
r0191: UTP:D-Fructose-6-Phosphate 1-Phosphotransferase | D-Fructose 6-phosphate + UTP → D-Fructose 1,6-bisphosphate + H+ + UDP | cytosol | - | SAG0127_RS111515 | -
FK: Fucokinase | ATP + L-fucose → ADP + L-Fucose 1-phosphate + H+ | cytosol | 2.7.1.52 | WP_000640758.1 or SAG0127_RS114405 | -
MANA4: Alpha-galactosidase (EC 3.2.1.22) | H2O + mannotriose (beta-1,4) ⇌ D-Galactose + Melibiose | cytosol | 3.2.1.22 | SAG0127_RS118000 or WP_001122132.1 | -
RMPA: Rhamnulose-1-phosphate aldolase | L-Rhamnulose 1-phosphate ⇌ Dihydroxyacetone phosphate + (S)-lactaldehyde | cytosol | 4.1.2.19 | (SAG0127_RS118040 or WP_000221976.1) or SAG0127_RS111380 | -
FBA2: D-Fructose 1-Phosphate D-Glyceraldehyde-3-Phosphate-Lyase | D-Fructose 1-phosphate ⇌ Dihydroxyacetone phosphate + D-Glyceraldehyde | cytosol | 4.1.2.13 | SAG0127_RS115920 | -
TRIOK: Triokinase | ATP + D-Glyceraldehyde → ADP + Glyceraldehyde 3-phosphate + H+ | cytosol | 2.7.1.28 | SAG0127_RS0110420 or WP_000869908.1 or SAG0127_RS112550 | -
SCALDOR: salicylaldehyde:NAD+ oxidoreductase | H2O + NAD+ + Salicylaldehyde ⇌ 2 H+ + NADH + Salicylic acid, o-Hydroxybenzoic acid | cytosol | - | SAG0127_RS120140 or WP_000542450.1 | -
XYLI2: xylose isomerase | D-glucose ⇌ D-Fructose | cytosol | 5.3.1.5 | QOR44_RS02235 [WP_000148892.1] or SAG0127_RS113345 | -
HEX7: Hexokinase (D-Fructose:ATP) | ATP + D-Fructose → ADP + D-Fructose 6-phosphate + H+ | cytosol | 2.7.1.1, 2.7.1.4 | SAG0127_RS112955 or WP_000164273.1 | -
KHK: Ketohexokinase | ATP + D-Fructose → ADP + D-Fructose 1-phosphate + H+ | cytosol | 2.7.1.3 | SAG0127_RS116165 | -
r0612: UTP:D-Tagatose 6-phosphate 1-phosphotransferase | D-Tagatose 6-phosphate + UTP ⇌ H+ + D-Tagatose 1,6-biphosphate + UDP | cytosol | - | SAG0127_RS111515 | -

Genes: SAG0127_RS115880, WP_000065857.1, SAG0127_RS113785, glpK, SAG0127_RS111380, SAG0127_RS115920, SAG0127_RS114335, WP_000640758.1, SAG0127_RS114405, SAG0127_RS112955, WP_000164273.1, SAG0127_RS111515, SAG0127_RS116165, SAG0127_RS113130, WP_001294263.1, SAG0127_RS112960, SAG0127_RS118000, WP_001122132.1, SAG0127_RS118040, WP_000221976.1, SAG0127_RS120140, WP_000542450.1, SAG0127_RS0110420, WP_000869908.1, SAG0127_RS112550, QOR44_RS02235, SAG0127_RS113345